A KEGG organism pathway
Organism: Corynebacterium pseudotuberculosis C231 (Prokaryotes > Bacteria > Actinomycetota > Corynebacterium)
Projected from a reference pathway through KEGG orthologs, so not all of it need apply to this organism.

[Reaction sequence 1]
(1) alpha-D-Glucose => alpha-D-Glucose 6-phosphate. ATP + alpha-D-Glucose <=> ADP + alpha-D-Glucose 6-phosphate (R01786, EC 2.7.1.2). Catalysed by glucokinase: CPC231_10400, CPC231_07145. Alternatively: Polyphosphate + alpha-D-Glucose <=> Polyphosphate + alpha-D-Glucose 6-phosphate (R02189, EC 2.7.1.63). Catalysed by polyphosphate glucokinase: CPC231_06105.
(2) alpha-D-Glucose 6-phosphate <=> D-Fructose 6-phosphate (R13199, EC 5.3.1.9). Catalysed by glucose-6-phosphate isomerase: CPC231_03215.
(3) D-Fructose 6-phosphate => D-Fructose 1,6-bisphosphate. ATP + D-Fructose 6-phosphate <=> ADP + D-Fructose 1,6-bisphosphate (R00756, EC 2.7.1.11). Catalysed by ATP-dependent phosphofructokinase / diphosphate-dependent phosphofructokinase: CPC231_04420.
(4) D-Fructose 1,6-bisphosphate <=> Glycerone phosphate + D-Glyceraldehyde 3-phosphate (R01068, EC 4.1.2.13). Catalysed by fructose-bisphosphate aldolase, class II: fbaA (CPC231_09410).
(5) Glycerone phosphate <=> D-Glyceraldehyde 3-phosphate. D-Glyceraldehyde 3-phosphate <=> Glycerone phosphate (R01015, EC 5.3.1.1). Catalysed by triosephosphate isomerase (TIM): CPC231_05580.
(6) D-Glyceraldehyde 3-phosphate <=> 3-Phospho-D-glyceroyl phosphate. D-Glyceraldehyde 3-phosphate + Orthophosphate + NAD+ <=> 3-Phospho-D-glyceroyl phosphate + NADH + H+ (R01061, EC 1.2.1.12). Catalysed by glyceraldehyde 3-phosphate dehydrogenase (phosphorylating): CPC231_03485, gap (CPC231_05590).
(7) 3-Phospho-D-glyceroyl phosphate <=> 3-Phospho-D-glycerate. ATP + 3-Phospho-D-glycerate <=> ADP + 3-Phospho-D-glyceroyl phosphate (R01512, EC 2.7.2.3). Catalysed by phosphoglycerate kinase: pgk (CPC231_05585).
(8) 3-Phospho-D-glycerate <=> 2-Phospho-D-glycerate. 2-Phospho-D-glycerate <=> 3-Phospho-D-glycerate (R01518, EC 5.4.2.11). Catalysed by 2,3-bisphosphoglycerate-dependent phosphoglycerate mutase: CPC231_01325.
(9) 2-Phospho-D-glycerate <=> Phosphoenolpyruvate. 2-Phospho-D-glycerate <=> Phosphoenolpyruvate + H2O (R00658, EC 4.2.1.11). Catalysed by enolase 1/2/3: CPC231_03585.
(10) Phosphoenolpyruvate => Pyruvate. ATP + Pyruvate <=> ADP + Phosphoenolpyruvate (R00200, EC 2.7.1.40). Catalysed by pyruvate kinase: pyk (CPC231_06810).

[Reaction sequence 2]
(1) Oxaloacetate => Phosphoenolpyruvate. GTP + Oxaloacetate <=> GDP + Phosphoenolpyruvate + CO2 (R00431, EC 4.1.1.32). Catalysed by phosphoenolpyruvate carboxykinase (GTP): CPC231_09810. Alternatively: ITP + Oxaloacetate <=> IDP + Phosphoenolpyruvate + CO2 (R00726, EC 4.1.1.32). Catalysed by phosphoenolpyruvate carboxykinase (GTP): CPC231_09810.
(2) Phosphoenolpyruvate <=> 2-Phospho-D-glycerate. Reaction R00658 (CPC231_03585), as in step 9 of reaction sequence 1.
(3) 2-Phospho-D-glycerate <=> 3-Phospho-D-glycerate. Reaction R01518 (CPC231_01325), as in step 8 of reaction sequence 1.
(4) 3-Phospho-D-glycerate <=> 3-Phospho-D-glyceroyl phosphate. Reaction R01512 (pgk), as in step 7 of reaction sequence 1.
(5) 3-Phospho-D-glyceroyl phosphate <=> D-Glyceraldehyde 3-phosphate. Reaction R01061 (CPC231_03485, gap), as in step 6 of reaction sequence 1.
(6) D-Glyceraldehyde 3-phosphate <=> Glycerone phosphate. Reaction R01015 (CPC231_05580), as in step 5 of reaction sequence 1.
(7) Glycerone phosphate + D-Glyceraldehyde 3-phosphate <=> D-Fructose 1,6-bisphosphate. Reaction R01068 (fbaA), as in step 4 of reaction sequence 1.
(8) D-Fructose 1,6-bisphosphate => D-Fructose 6-phosphate. D-Fructose 1,6-bisphosphate + H2O <=> D-Fructose 6-phosphate + Orthophosphate (R00762, EC 3.1.3.11). Catalysed by fructose-1,6-bisphosphatase II: glpX (CPC231_03710).

[Further reactions]
* Pyruvate + Thiamin diphosphate => 2-(alpha-Hydroxyethyl)thiamine diphosphate. Pyruvate + Thiamin diphosphate <=> 2-(alpha-Hydroxyethyl)thiamine diphosphate + CO2 (R00014, EC 1.2.4.1). Catalysed by pyruvate dehydrogenase E1 component: aceE (CPC231_07550).
* 2-(alpha-Hydroxyethyl)thiamine diphosphate + Enzyme N6-(lipoyl)lysine <=> [Dihydrolipoyllysine-residue acetyltransferase] S-acetyldihydrolipoyllysine + Thiamin diphosphate (R03270, EC 1.2.4.1). Catalysed by pyruvate dehydrogenase E1 component: aceE.
* Enzyme N6-(dihydrolipoyl)lysine <=> Enzyme N6-(lipoyl)lysine. Enzyme N6-(dihydrolipoyl)lysine + NAD+ <=> Enzyme N6-(lipoyl)lysine + NADH + H+ (R07618, EC 1.8.1.4). Catalysed by dihydrolipoyl dehydrogenase: lpdA (CPC231_01235).
* alpha-D-Glucose <=> beta-D-Glucose (R01602, EC 5.1.3.3). Catalysed by aldose 1-epimerase: CPC231_04050.
* beta-D-Glucose => beta-D-Glucose 6-phosphate. ATP + beta-D-Glucose <=> ADP + beta-D-Glucose 6-phosphate (R01600, EC 2.7.1.2). Catalysed by glucokinase: CPC231_10400, CPC231_07145.
* beta-D-Glucose => beta-D-Glucose 6-phosphate. Polyphosphate + beta-D-Glucose <=> Polyphosphate + beta-D-Glucose 6-phosphate (R02187, EC 2.7.1.63). Catalysed by polyphosphate glucokinase: CPC231_06105.
* alpha-D-Glucose 6-phosphate <=> beta-D-Glucose 6-phosphate (R02739, EC 5.3.1.9). Catalysed by glucose-6-phosphate isomerase: CPC231_03215.
* alpha-D-Glucose 6-phosphate <=> beta-D-Fructose 6-phosphate (R02740, EC 5.3.1.9). Catalysed by glucose-6-phosphate isomerase: CPC231_03215.
* D-Fructose 6-phosphate <=> D-Fructose 1,6-bisphosphate. Diphosphate + D-Fructose 6-phosphate <=> Orthophosphate + D-Fructose 1,6-bisphosphate (R00764, EC 2.7.1.90). Catalysed by ATP-dependent phosphofructokinase / diphosphate-dependent phosphofructokinase: CPC231_04420.
* (S)-Lactate <=> Pyruvate. (S)-Lactate + NAD+ <=> Pyruvate + NADH + H+ (R00703, EC 1.1.1.27). Catalysed by L-lactate dehydrogenase: CPC231_10055, CPC231_01545.
* Ethanol <=> Acetaldehyde. Ethanol + NAD+ <=> Acetaldehyde + NADH + H+ (R00754, EC 1.1.1.1). Catalysed by alcohol dehydrogenase, propanol-preferring: adhP (CPC231_09550).
* D-Glucose 1-phosphate <=> alpha-D-Glucose 6-phosphate (R00959, EC 5.4.2.2). Catalysed by phosphoglucomutase: CPC231_08515.
* D-Glucose => alpha-D-Glucose 6-phosphate. Protein N(pi)-phospho-L-histidine + D-Glucose <=> Protein histidine + alpha-D-Glucose 6-phosphate (R02738, EC 2.7.1.199). Catalysed by sugar PTS system EIIA component: CPC231_00645.
* Salicin => Salicin 6-phosphate. Protein N(pi)-phospho-L-histidine + Salicin <=> Protein histidine + Salicin 6-phosphate (R04394, EC 2.7.1.-). Catalysed by sugar PTS system EIIA component: CPC231_00645.
* Arbutin => Arbutin 6-phosphate. Protein N(pi)-phospho-L-histidine + Arbutin <=> Protein histidine + Arbutin 6-phosphate (R05132, EC 2.7.1.-). Catalysed by sugar PTS system EIIA component: CPC231_00645.

The pathway described above: Glycolysis / Gluconeogenesis - Corynebacterium pseudotuberculosis C231
KEGG pathway cpq00010
Class: Metabolism > Carbohydrate metabolism

[Modules complete in this genome]
* Glycolysis, core module involving three-carbon compounds (M00002)
* Gluconeogenesis, oxaloacetate => fructose-6P (M00003)
* Glycolysis (Embden-Meyerhof pathway), glucose => pyruvate (M00001)
